Pentose phosphate pathway in Enterococcus faecalis R712
Subsystem of AGORA2 Enterococcus faecalis R712, a genome-scale metabolic model of Enterococcus faecalis R712, version 2.01. It holds 27 reactions and 38 genes.

1. 5-dehydro-D-gluconate reductase, EC 1.1.1.69
   5-Dehydro-D-gluconate + H+ + NADPH <-> D-gluconate + NADP+  (cytosol)
   Genes: WP_002362994.1

2. Gluconate dehydratase, EC 4.2.1.39
   D-gluconate -> 2-Dehydro-3-deoxy-D-gluconate + H2O  (cytosol)
   Genes: HMPREF9377_RS12610

3. gluconokinase, EC 2.7.1.12
   ATP + D-gluconate -> 6-Phospho-D-gluconate + ADP + H+  (cytosol)
   Genes: HMPREF9377_RS18360 or HMPREF9377_RS18360

4. 6-phosphogluconate dehydratase, EC 4.2.1.12
   6-Phospho-D-gluconate -> 2-Dehydro-3-deoxy-D-gluconate 6-phosphate + H2O  (cytosol)

5. 2-dehydro-3-deoxy-phosphogluconate aldolase, EC 4.1.2.14
   2-Dehydro-3-deoxy-D-gluconate 6-phosphate -> Glyceraldehyde 3-phosphate + Pyruvate  (cytosol)

6. 2-Deoxy-D-ribose-5-phosphate acetaldehyde-lyase, EC 4.1.2.4
   2-deoxy-D-ribose 5-phosphate(2-) <-> Acetaldehyde + Glyceraldehyde 3-phosphate  (cytosol)
   Genes: HMPREF9377_RS16165

7. Transaldolase, EC 2.2.1.2
   Glyceraldehyde 3-phosphate + Sedoheptulose 7-phosphate <-> D-Erythrose 4-phosphate + D-Fructose 6-phosphate  (cytosol)
   Genes: 699186.3.2318_41.peg

8. Sedoheptulose 1,7-bisphosphate D-glyceraldehyde-3-phosphate-lyase, EC 4.1.2.13
   Sedoheptulose 1,7-bisphosphate <-> Dihydroxyacetone phosphate + D-Erythrose 4-phosphate  (cytosol)
   Genes: HMPREF9377_RS09200

9. Transketolase, EC 2.2.1.1
   D-Erythrose 4-phosphate + D-xylulose 5-phosphate(2-) <-> D-Fructose 6-phosphate + Glyceraldehyde 3-phosphate  (cytosol)
   Genes: 699186.3.744_42.peg

10. Transketolase, EC 2.2.1.1
   alpha-D-Ribose 5-phosphate + D-xylulose 5-phosphate(2-) <-> Glyceraldehyde 3-phosphate + Sedoheptulose 7-phosphate  (cytosol)
   Genes: 699186.3.744_42.peg

11. ATPSedoheptulose 7-phosphate 1-phosphotransferase, EC 2.7.1.11
   ATP + Sedoheptulose 7-phosphate -> ADP + H+ + Sedoheptulose 1,7-bisphosphate  (cytosol)
   Genes: HMPREF9377_RS05970 or HMPREF9377_RS17570

12. Phosphogluconate Dehydrogenase, EC 1.1.1.351, 1.1.1.44
   6-Phospho-D-gluconate + NADP+ -> CO2 + NADPH + D-ribulose 5-phosphate(2-)  (cytosol)
   Genes: 699186.3.2597_18.peg or 699186.3.417_18.peg

13. Ribulose 5-Phosphate 3-Epimerase, EC 5.1.3.1
   D-ribulose 5-phosphate(2-) <-> D-xylulose 5-phosphate(2-)  (cytosol)
   Genes: (WP_002368867.1 or HMPREF9377_RS12945 or WP_002354925.1 or HMPREF9377_RS13005 or HMPREF9377_RS08070 or WP_002368853.1 or HMPREF9377_RS17820) or (HMPREF9377_RS07020 or WP_002369092.1)

14. Ribose-5-Phosphate Isomerase, EC 5.3.1.6
   alpha-D-Ribose 5-phosphate <-> D-ribulose 5-phosphate(2-)  (cytosol)
   Genes: 699186.3.1696_40.peg

15. Deoxyribokinase, EC 2.7.1.15
   ATP + 2-deoxy-D-ribose -> 2-deoxy-D-ribose 5-phosphate(2-) + ADP + H+  (cytosol)
   Genes: HMPREF9377_RS04050 or WP_002355101.1

16. 2-Deoxy-D-Ribose 1-Phosphate 1, 5-Phosphomutase Ec:5.4.2.7
   2-Deoxy-D-ribose 1-phosphate <-> 2-deoxy-D-ribose 5-phosphate(2-)  (cytosol)
   Genes: HMPREF9377_RS16125 or WP_002356179.1

17. beta-D-Glucose-6-phosphateNADP+ 1-oxoreductase, EC 1.1.1.49
   beta-D-glucose 6-phosphate + NADP+ <-> 6-phospho-D-glucono-1,5-lactone + H+ + NADPH  (cytosol)
   Genes: 699186.3.380_46.peg

18. 6-Phosphogluconolactonase, EC 3.1.1.31
   6-phospho-D-glucono-1,5-lactone + H2O -> 6-Phospho-D-gluconate + H+  (cytosol)
   Genes: 699186.3.251_32.peg

19. glucose 6-phosphate dehydrogenase
   D-Glucose 6-phosphate + NADP+ -> 6-phospho-D-glucono-1,5-lactone + H+ + NADPH  (cytosol)
   Genes: 699186.3.380_46.peg

20. Glucose dehydrogenase (ubiquinone-8 as acceptor)
   D-glucose [extracellular space] + H2O [extracellular space] + Ubiquinone-8 [cytosol] -> D-gluconate [extracellular space] + H+ [extracellular space] + Ubiquinol-8 [cytosol]

21. beta-D-Glucose:NAD+ 1-oxoreductase, EC 1.1.1.47
   beta D-glucose + NAD+ <-> Gluconolactone + H+ + NADH  (cytosol)
   Genes: 699186.3.2087_16.peg

22. beta-D-Glucose:NADP+ 1-oxoreductase, EC 1.1.1.47
   beta D-glucose + NADP+ <-> Gluconolactone + H+ + NADPH  (cytosol)
   Genes: 699186.3.2087_16.peg

23. ATP:Sedoheptulose 1-Phosphotransferase, EC 2.7.1.3
   Sedoheptulose + ATP <-> Sedoheptulose 1-phosphate + ADP + H+  (cytosol)
   Genes: HMPREF9377_RS16195

24. Phosphopentomutase, EC 5.4.2.-, 5.4.2.2, 5.4.2.7
   alpha-D-Ribose 1-phosphate <-> alpha-D-Ribose 5-phosphate  (cytosol)
   Genes: (WP_002356179.1 or HMPREF9377_RS16125) or (WP_002355844.1 or HMPREF9377_RS11945 or HMPREF9377_RS15115 or WP_002368467.1)

25. Phosphoribosylpyrophosphate Synthetase, EC 2.7.6.1
   ATP + alpha-D-Ribose 5-phosphate <-> AMP + H+ + 5-Phospho-alpha-D-ribose 1-diphosphate  (cytosol)
   Genes: WP_002381060.1 or HMPREF9377_RS18645 or HMPREF9377_RS18100

26. Ribokinase, EC 2.7.1.15
   ATP + D-ribose -> ADP + H+ + alpha-D-Ribose 5-phosphate  (cytosol)
   Genes: HMPREF9377_RS04050 or WP_002355101.1

27. D-Ribulokinase, EC 2.7.1.47
   ATP + D-ribulose -> ADP + H+ + D-ribulose 5-phosphate(2-)  (cytosol)
   Genes: HMPREF9377_RS14530 or WP_002368793.1